# Integrated stress response (ISR) signaling pathway - Synechocystis sp. IPPAS B-1465
KEGG pathway syo04156
Organism: Synechocystis sp. IPPAS B-1465 (Prokaryotes > Bacteria > Cyanobacteriota > Synechocystis)
Derived from the reference map by orthology, which does not show that the pathway is active here.
Class: Cellular Processes > Cell growth and death

Genes:
C7I86_16350: molecular chaperone HtpG [K04079]
C7I86_05085: tRNA-Met [K14230]
C7I86_08160: tRNA-Met [K14230]
C7I86_02820: chaperone protein dnaK3 [K04043]
C7I86_10945: chaperone protein dnaK2 [K04043]
dnaK (C7I86_12165): chaperone protein dnaK1 [K04043]
groL (C7I86_04305): molecular chaperone GroEL [K04077; EC 5.6.1.7]
groL (C7I86_11895): molecular chaperone GroEL [K04077; EC 5.6.1.7]
